One subsystem of bigg_iAF692-sbml3 (dengxiao01/model_contorl), a genome-scale metabolic model of Methanosarcina barkeri str. Fusaro: 18 reactions and 5 genes.
The model file names no subsystems; reactions are grouped by the subsystem or pathway that their identifiers have in BiGG, VMH, KEGG or MetaCyc, so a group may be only a fragment of its pathway.

1. mnxr104369c3
   (2S)-homocitric acid <-> 3 H(+) + cis-homoaconitate + H2O  (cytoplasm)

2. mnxr96665c3
   Threo-isohomocitrate <-> cis-homoaconitate + H2O  (cytoplasm)
   Genes: leuC;Mbar_A1961 and hacB;Mbar_A0244

3. mnxr104801c3
   (2S)-homocitric acid <-> trans-Homoaconitate + H2O  (cytoplasm)

4. mnxr190632c3, EC 4.1.3.-
   acetyl-CoA + 2 H(+) + 2-oxoglutarate -> trans-Homoaconitate + CoA  (cytoplasm)
   Genes: Mbar_A2192

5. mnxr96661c3, EC 4.2.1.114
   (-)-threo-isodihomocitric acid <-> cis-dihomoaconitic acid + H2O  (cytoplasm)
   Genes: leuC;Mbar_A1961 and hacB;Mbar_A0244

6. mnxr104018c3, EC 4.2.1.114
   3 H(+) + (R)-dihomocitrate <-> cis-dihomoaconitic acid + H2O  (cytoplasm)
   Genes: leuC;Mbar_A1961 and hacB;Mbar_A0244

7. mnxr104019c3, EC 4.2.1.114
   3 H(+) + (R)-trihomocitrate <-> cis-trihomoaconitic acid + H2O  (cytoplasm)
   Genes: leuC;Mbar_A1961 and hacB;Mbar_A0244

8. mnxr150829c3, EC 4.2.1.114
   cis-trihomoaconitic acid + H2O <-> (-)threo-iso(homo)3citrate  (cytoplasm)
   Genes: leuC;Mbar_A1961 and hacB;Mbar_A0244

9. mnxr146553c3
   (-)threo-iso(homo)3citrate + NAD(+) -> NADH + 2-oxooctanedioic acid + CO2  (cytoplasm)
   Genes: Mbar_A0248

10. mnxr190638c3
   acetyl-CoA + 2-oxooctanedioic acid + H2O -> 6-carboxyhexanoyl-CoA + (R)-glycerate  (cytoplasm)

11. mnxr95673c3
   2-oxooctanedioic acid -> CO2 + 7-oxoheptanoic acid  (cytoplasm)

12. mnxr95110c3
   NADH + H(+) + 7-oxoheptanoic acid + L-cysteine -> 7-Mercaptoheptanoic acid + L-serine + NAD(+)  (cytoplasm)

13. mnxr95111c3
   L-threonine + ATP + 7-Mercaptoheptanoic acid -> H(+) + 7-Mercaptoheptanoylthreonine + ADP + phosphate  (cytoplasm)

14. mnxr96824c3, EC 2.7.1.-
   7-Mercaptoheptanoylthreonine + ATP -> 2 H(+) + ADP + coenzyme B  (cytoplasm)
   Genes: Mbar_A0806

15. mnxr104865c3
   (-)-threo-isodihomocitric acid + NAD(+) -> NADH + 2-oxoheptanedioic acid + CO2  (cytoplasm)
   Genes: Mbar_A0248

16. mnxr190636c3
   acetyl-CoA + 2-oxoheptanedioic acid + H2O -> (R)-trihomocitrate + CoA  (cytoplasm)
   Genes: Mbar_A2192

17. mnxr104867c3
   Threo-isohomocitrate + NAD(+) -> NADH + CO2 + 2-oxohexanedioic acid  (cytoplasm)
   Genes: Mbar_A0248

18. mnxr190630c3
   acetyl-CoA + 2-oxohexanedioic acid + H2O -> (R)-dihomocitrate + CoA  (cytoplasm)
   Genes: Mbar_A2192

Genes: leuC;Mbar_A1961, hacB;Mbar_A0244, Mbar_A0248, Mbar_A2192, Mbar_A0806

Subsystem: Coenzyme B Biosynthesis